Metabolism of xenobiotics by cytochrome P450 in Bacillus subtilis subsp. subtilis str. 168
Subsystem of iBsu1147 (felipeg210303/GEMcompare), a genome-scale metabolic model of Bacillus subtilis subsp. subtilis str. 168. It holds 4 reactions and 1 gene.
The model file names no subsystems; reactions are grouped by the subsystem or pathway that their identifiers have in BiGG, VMH, KEGG or MetaCyc, so a group may be only a fragment of its pathway.

1. Epoxide hydrolase (EC 3.3.2.9)
   (1R,2S)-Naphthalene 1,2-oxide + H2O ⇌ 1,2-Dihydronaphthalene-1,2-diol  (cytosol)
   Genes: ephM

2. Epoxide hydrolase (EC 3.3.2.9)
   (1S,2R)-Naphthalene 1,2-oxide + H2O ⇌ 1,2-Dihydronaphthalene-1,2-diol  (cytosol)
   Genes: ephM

3. Epoxide hydrolase (EC 3.3.2.9)
   1-Nitronaphthalene-5,6-oxide + H2O ⇌ 1-Nitro-5,6-dihydroxy-dihydronaphthalene  (cytosol)
   Genes: ephM

4. Epoxide hydrolase (EC 3.3.2.9)
   Benzo[a]pyrene-7,8-oxide + H2O ⇌ Benzo[a]pyrene-7,8-diol  (cytosol)
   Genes: ephM